One subsystem of blankName (saracardoso/Metabolic_Models), a genome-scale metabolic model of Homo sapiens: 40 reactions and 25 genes.

- LacCer pool + UDP-N-acetylglucosamine -> H+ + lc3Cer + UDP in the cytosol. MAR00859 (EC 2.4.1.206), encoded by B3GNT5.
- lc3Cer + UDP-galactose -> H+ + lc4Cer + UDP in the cytosol. MAR00860 (EC 2.4.1.86), encoded by B3GALT2 or B3GALT1 or B3GALT5.
- GDP-L-fucose + lc4Cer -> GDP + H+ + IV2Fuc-Lc4Cer in the cytosol. MAR00864 (EC 2.4.1.69), encoded by FUT1 or FUT2. Closed in the default model.
- IV2Fuc-Lc4Cer + UDP-N-acetyl-D-galactosamine -> H+ + type I A glycolipid + UDP in the cytosol. MAR00867 (EC 2.4.1.40), encoded by ABO. Closed in the default model.
- GDP-L-fucose + type I A glycolipid -> fucacgalfucgalacglcgalgluside heparan sulfate + GDP + H+ in the cytosol. MAR00870 (EC 2.4.1.65), encoded by FUT5 or FUT6 or FUT3. Closed in the default model.
- IV2Fuc-Lc4Cer + UDP-galactose -> H+ + type I B glycolipid + UDP in the cytosol. MAR00868 (EC 2.4.1.37), encoded by ABO. Closed in the default model.
- G00040 + GDP + H+ <-> GDP-L-fucose + type I B glycolipid in the cytosol. MAR00873 (EC 2.4.1.65), encoded by FUT5 or FUT6 or FUT3.
- G00038 + GDP-L-fucose -> GDP + H+ + type I B glycolipid in the cytosol. MAR00866 (EC 2.4.1.69), encoded by FUT1 or FUT2.
- GDP-L-fucose + sialyl-3-paragloboside -> GDP + H+ + IV3NeuAc,III3Fuc-nLc4Cer in the cytosol. MAR00878 (EC 2.4.1.152, 2.4.1.-), encoded by FUT9 or FUT7 or FUT4.
- GDP-L-fucose + paragloboside -> GDP + H+ + IV2Fuc-nLc4Cer in the cytosol. MAR00883 (EC 2.4.1.69), encoded by FUT1 or FUT2. Closed in the default model.
- IV2Fuc-nLc4Cer + UDP-N-acetyl-D-galactosamine -> H+ + type II A antigen + UDP in the cytosol. MAR00884 (EC 2.4.1.40), encoded by ABO. Closed in the default model.
- type II A antigen + UDP-galactose -> G00057 + H+ + UDP in the cytosol. MAR00885 (EC 2.4.1.-), no gene assigned. Closed in the default model.
- G00057 + GDP-L-fucose -> GDP + H+ + type III H glycolipid in the cytosol. MAR00886 (EC 2.4.1.69), encoded by FUT1 or FUT2. Closed in the default model.
- type III H glycolipid + UDP-N-acetyl-D-galactosamine -> H+ + type III A glycolipid + UDP in the cytosol. MAR00887 (EC 2.4.1.40), encoded by ABO. Closed in the default model.
- GDP-L-fucose + nLc8Cer -> G00084 + GDP + H+ in the cytosol. MAR00893 (EC 2.4.1.152, 2.4.1.65, 2.4.1.-), encoded by FUT5 or FUT6 or FUT3 or FUT9 or FUT4.
- G00084 + GDP-L-fucose -> G00085 + GDP + H+ in the cytosol. MAR00894 (EC 2.4.1.152, 2.4.1.65, 2.4.1.-), encoded by FUT5 or FUT6 or FUT3 or FUT9 or FUT4.
- G00085 + GDP-L-fucose -> G00086 + GDP + H+ in the cytosol. MAR00895 (EC 2.4.1.152, 2.4.1.65, 2.4.1.-), encoded by FUT5 or FUT6 or FUT3 or FUT9 or FUT4.
- GDP-L-fucose + nLc6Cer -> GDP + H+ + VI2Fuc-nLc6 in the cytosol. MAR00898 (EC 2.4.1.69), encoded by FUT1 or FUT2. Closed in the default model.
- GDP-L-fucose + VI2Fuc-nLc6 -> G00081 + GDP + H+ in the cytosol. MAR00899 (EC 2.4.1.152, 2.4.1.65, 2.4.1.-), encoded by FUT5 or FUT6 or FUT3 or FUT9 or FUT4. Closed in the default model.
- G00081 + GDP-L-fucose -> G00082 + GDP + H+ in the cytosol. MAR00900 (EC 2.4.1.152, 2.4.1.65, 2.4.1.-), encoded by FUT5 or FUT6 or FUT3 or FUT9 or FUT4. Closed in the default model.
- UDP-galactose + VI2Fuc-nLc6 -> G00083 + H+ + UDP in the cytosol. MAR00901 (EC 2.4.1.37), encoded by ABO. Closed in the default model.
- UDP-N-acetyl-D-galactosamine + VI2Fuc-nLc6 -> G00072 + H+ + UDP in the cytosol. MAR00902 (EC 2.4.1.40), encoded by ABO. Closed in the default model.
- G00072 + UDP-galactose -> G00073 + H+ + UDP in the cytosol. MAR00903 (EC 2.4.1.-), no gene assigned. Closed in the default model.
- G00073 + GDP-L-fucose -> G00074 + GDP + H+ in the cytosol. MAR00904 (EC 2.4.1.69), encoded by FUT1 or FUT2. Closed in the default model.
- G00074 + UDP-N-acetyl-D-galactosamine -> H+ + type IIIAb + UDP in the cytosol. MAR00905 (EC 2.4.1.40), encoded by ABO. Closed in the default model.
- GDP-L-fucose + iso-nLc8Cer -> GDP + H+ + monofucosyllactoisooctaosylceramide in the cytosol. MAR00908 (EC 2.4.1.69), encoded by FUT1 or FUT2.
- GDP-L-fucose + monofucosyllactoisooctaosylceramide -> G00079 + GDP + H+ in the cytosol. MAR00909 (EC 2.4.1.69), encoded by FUT1 or FUT2.
- GDP-L-fucose + nLc6Cer -> GDP + H+ + III3Fuc-nLc6Cer in the cytosol. MAR00911 (EC 2.4.1.152, 2.4.1.65, 2.4.1.-), encoded by FUT5 or FUT6 or FUT3 or FUT9 or FUT4. Closed in the default model.
- lc4Cer + UDP-galactose -> G00038 + H+ + UDP in the cytosol. MAR00865 (EC 2.4.1.87), encoded by GBGT1.
- lc3Cer + UDP-galactose -> H+ + paragloboside + UDP in the cytosol. MAR00875 (EC 2.4.1.-), encoded by B4GALT1 or B4GALT2 or B4GALT4 or B4GALT3.
- CMP-N-acetylneuraminate + paragloboside -> CMP + H+ + sialyl-3-paragloboside in the cytosol. MAR00876 (EC 2.4.99.10), encoded by ST3GAL6.
- CMP-N-acetylneuraminate + sialyl-3-paragloboside -> 3,8-LD1 + CMP + H+ in the cytosol. MAR00877 (EC 2.4.99.8), encoded by ST8SIA1.
- paragloboside + UDP-N-acetylglucosamine -> H+ + nLc5Cer + UDP in the cytosol. MAR00889 (EC 2.4.1.149, 2.4.1.-), encoded by B3GNT2 or B4GAT1 or B3GNT4 or B3GNT3.
- nLc5Cer + UDP-galactose -> H+ + nLc6Cer + UDP in the cytosol. MAR00890 (EC 2.4.1.-), encoded by B4GALT1 or B4GALT2 or B4GALT4 or B4GALT3.
- nLc6Cer + UDP-N-acetylglucosamine -> H+ + nLc7Cer + UDP in the cytosol. MAR00891 (EC 2.4.1.149, 2.4.1.-), encoded by B3GNT2 or B4GAT1 or B3GNT4 or B3GNT3.
- nLc7Cer + UDP-galactose -> H+ + nLc8Cer + UDP in the cytosol. MAR00892 (EC 2.4.1.-), encoded by B3GNT3.
- nLc6Cer + UDP-N-acetylglucosamine -> G00077 + H+ + UDP in the cytosol. MAR00906 (EC 2.4.1.150), encoded by GCNT2.
- G00077 + UDP-galactose -> H+ + iso-nLc8Cer + UDP in the cytosol. MAR00907 (EC 2.4.1.-), no gene assigned.
- CMP-N-acetylneuraminate + nLc6Cer -> CMP + H+ + VI3NeuAc-nLc6Cer in the cytosol. MAR00910 (EC 2.4.99.10), encoded by ST3GAL6.
- sphingosine + UDP-galactose <-> H+ + psychosine + UDP in the cytosol. MAR00912 (EC 2.4.1.23), no gene assigned.

Subsystem: Glycosphingolipid biosynthesis-lacto and neolacto series